Alanine, aspartate and glutamate metabolism in Frateuria aurantia (strain ATCC 33424 / DSM 6220 / NBRC 3245 / NCIMB 13370)
Subsystem of Path2Models BMID000000140422, a genome-scale metabolic model of Frateuria aurantia (strain ATCC 33424 / DSM 6220 / NBRC 3245 / NCIMB 13370). It holds 26 reactions and 20 genes.
The model assigns no subsystems; reactions are grouped by the KEGG pathway of their KEGG reaction, so a group may be only a fragment of its pathway. Arrows are two-way because the pipeline did not curate directions.

1. 5-phosphoribosylamine:diphosphate phospho-alpha-D-ribosyltransferase (glutamate-amidating), EC 2.4.2.14
   H2O + L-glutamine zwitterion + 5-phosphoribosyl diphosphate ⇌ diphosphate(3-) + 5-phosphonato-D-ribosylaminium(1-) + L-glutamate  (intracellular)
   Genes: Fraau_2169

2. hydrogen-carbonate:L-glutamine amido-ligase (ADP-forming, carbamate-phosphorylating), EC 6.3.5.5
   H2O + 2 ATP + L-glutamine zwitterion + bicarbonate ⇌ 2 H(+) + carbamoyl phosphate(2-) + 2 ADP + L-glutamate + phosphate  (intracellular)
   Genes: Fraau_1345 or Fraau_1346

3. carbamoyl-phosphate:L-aspartate carbamoyltransferase, EC 2.1.3.2
   H(+) + N-carbamoyl-L-aspartate(2-) + phosphate ⇌ carbamoyl phosphate(2-) + L-aspartate(1-)  (intracellular)
   Genes: Fraau_2328

4. IMP:L-aspartate ligase (GDP-forming), EC 6.3.4.4
   H(+) + IMP(2-) + L-aspartate(1-) + GTP ⇌ 2 H(+) + GDP(2-) + N(6)-(1,2-dicarboxylatoethyl)-AMP(4-) + phosphate  (intracellular)
   Genes: Fraau_2488

5. N6-(1,2-dicarboxyethyl)AMP AMP-lyase (fumarate-forming), EC 4.3.2.2
   AMP + fumarate(2-) ⇌ N(6)-(1,2-dicarboxylatoethyl)-AMP(4-)  (intracellular)
   Genes: Fraau_1680

6. L-aspartate:L-glutamine amido-ligase (AMP-forming), EC 6.3.5.4
   H2O + ATP + L-glutamine zwitterion + L-aspartate(1-) ⇌ H(+) + diphosphate(3-) + AMP + L-asparagine zwitterion + L-glutamate  (intracellular)
   Genes: Fraau_1700 or Fraau_0785 or Fraau_2999 or Fraau_3000

7. L-Asparagine amidohydrolase, EC 3.5.1.1, 3.5.1.38, 3.5.5.4
   NH4(+) + L-aspartate(1-) ⇌ L-asparagine zwitterion + H2O  (intracellular)
   Genes: Fraau_0785 or Fraau_1700

8. L-aspartate:ammonia ligase (AMP-forming), EC 6.3.1.1, 6.3.5.4
   H(+) + diphosphate(3-) + AMP + L-asparagine zwitterion ⇌ NH4(+) + ATP + L-aspartate(1-)  (intracellular)
   Genes: Fraau_0785 or Fraau_1700

9. L-Aspartate:2-oxoglutarate aminotransferase, EC 2.6.1.1
   oxaloacetate + L-glutamate ⇌ 2-oxoglutarate + L-aspartate(1-)  (intracellular)
   Genes: Fraau_2636

10. L-Alanine:2-oxoglutarate aminotransferase, EC 2.6.1.2
   pyruvate + L-glutamate ⇌ 2-oxoglutarate + L-alanine zwitterion  (intracellular)
   Genes: Fraau_2701

11. L-Glutamate:NADP+ oxidoreductase (transaminating), EC 1.4.1.13
   H(+) + 2-oxoglutarate + L-glutamine zwitterion + NADPH ⇌ NADP(+) + 2 L-glutamate  (intracellular)
   Genes: Fraau_2999 or Fraau_3000 or Fraau_1886 or Fraau_2636 or Fraau_1700

12. L-glutamate:NAD+ oxidoreductase (transaminating), EC 1.4.1.14
   H(+) + NADH(2-) + 2-oxoglutarate + L-glutamine zwitterion ⇌ NAD(+) + 2 L-glutamate  (intracellular)
   Genes: Fraau_2999 or Fraau_3000 or Fraau_1886 or Fraau_2636 or Fraau_1700

13. L-glutamate:NAD+ oxidoreductase (deaminating), EC 1.4.1.2, 1.4.1.3, 1.4.1.4
   H2O + NAD(+) + L-glutamate ⇌ H(+) + NADH(2-) + NH4(+) + 2-oxoglutarate  (intracellular)
   Genes: Fraau_1886 or Fraau_2636 or Fraau_2999 or Fraau_3000

14. L-Glutamate:NADP+ oxidoreductase (deaminating), EC 1.4.1.13, 1.4.1.2, 1.4.1.3, 1.4.1.4
   H2O + NADP(+) + L-glutamate ⇌ H(+) + NH4(+) + 2-oxoglutarate + NADPH  (intracellular)
   Genes: Fraau_1886 or Fraau_2636 or Fraau_2999 or Fraau_3000

15. L-Glutamate:ammonia ligase (ADP-forming), EC 6.3.1.2
   H(+) + L-glutamine zwitterion + ADP + phosphate ⇌ NH4(+) + ATP + L-glutamate  (intracellular)
   Genes: Fraau_3258

16. (S)-1-pyrroline-5-carboxylate:NAD+ oxidoreductase, EC 1.5.1.-, 1.5.1.12
   2 H2O + (S)-1-pyrroline-5-carboxylate + NAD(+) ⇌ H(+) + NADH(2-) + L-glutamate  (intracellular)
   Genes: Fraau_2746

17. (S)-1-pyrroline-5-carboxylate:NADP+ oxidoreductase, EC 1.5.1.12
   2 H2O + (S)-1-pyrroline-5-carboxylate + NADP(+) ⇌ H(+) + NADPH + L-glutamate  (intracellular)
   Genes: Fraau_2746

18. L-glutamine:D-fructose-6-phosphate isomerase (deaminating), EC 2.6.1.16
   L-glutamine zwitterion + beta-D-fructofuranose 6-phosphate(2-) ⇌ 2-ammonio-2-deoxy-D-glucopyranose 6-phosphate(1-) + L-glutamate  (intracellular)
   Genes: Fraau_2989

19. L-Glutamine amidohydrolase, EC 1.4.1.13, 1.4.7.1, 3.5.1.2, 3.5.1.38, 4.3.3.6, 6.3.5.4, 6.3.5.5
   H2O + L-glutamine zwitterion ⇌ NH4(+) + L-glutamate  (intracellular)
   Genes: Fraau_3258

20. L-Alanine:NAD+ oxidoreductase (deaminating), EC 1.4.1.1
   H2O + L-alanine zwitterion + NAD(+) ⇌ H(+) + NADH(2-) + NH4(+) + pyruvate  (intracellular)
   Genes: Fraau_2701

21. Succinate-semialdehyde:NAD+ oxidoreductase, EC 1.2.1.16, 1.2.1.24
   2 H(+) + NADH(2-) + succinate(2-) ⇌ 4-oxobutanoate + H2O + NAD(+)  (intracellular)
   Genes: Fraau_1624 or Fraau_3116

22. Succinate-semialdehyde:NADP+ oxidoreductase, EC 1.2.1.16, 1.2.1.79
   2 H(+) + succinate(2-) + NADPH ⇌ 4-oxobutanoate + H2O + NADP(+)  (intracellular)
   Genes: Fraau_1624 or Fraau_3116

23. L-Alanine:glyoxylate aminotransferase, EC 2.6.1.44
   pyruvate + glycine ⇌ L-alanine zwitterion + glyoxylate  (intracellular)
   Genes: Fraau_2701

24. L-alanine:oxaloacetate aminotransferase, EC 2.6.1.12
   pyruvate + L-aspartate(1-) ⇌ L-alanine zwitterion + oxaloacetate  (intracellular)
   Genes: Fraau_2701

25. L-Citrulline:L-aspartate ligase (AMP-forming), EC 6.3.4.5
   H(+) + diphosphate(3-) + AMP + (N(omega)-L-arginino)succinate(1-) ⇌ L-citrulline zwitterion + ATP + L-aspartate(1-)  (intracellular)
   Genes: Fraau_2112

26. 2-(Nomega-L-arginino)succinate arginine-lyase (fumarate-forming), EC 4.3.2.1
   L-argininium(1+) + fumarate(2-) ⇌ (N(omega)-L-arginino)succinate(1-)  (intracellular)
   Genes: Fraau_2105